One subsystem of 151 (SBRG/bigg_models), a genome-scale metabolic model of an organism or community that the file does not name: 22 reactions and 13 genes.

reaction | equation | compartment | EC | gene rule | PMID
Octadecenoate transport via proton symport | H+ [periplasm] + octadecenoate (n-C18:1) [periplasm] → octadecenoate (n-C18:1) [cytosol] + H+ [cytosol] | several | - | ECW_m2534 | -
GLYBt6pp | Glycine betaine [periplasm] + H+ [periplasm] ⇌ Glycine betaine [cytosol] + H+ [cytosol] | several | - | ECW_m0571 | -
Hexadecanoate transport via proton symport | H+ [periplasm] + Hexadecanoate (n-C16:0) [periplasm] → H+ [cytosol] + Hexadecanoate (n-C16:0) [cytosol] | several | - | ECW_m2218 | -
1-deoxy-d-xyluose transport | 1-deoxy-D-xylulose [extracellular] ⇌ 1-deoxy-D-xylulose [periplasm] | several | - | ECW_m1249 or ECW_m0464 | -
Chitobiose transport via PTS | Phosphoenolpyruvate [cytosol] + Chitobiose [periplasm] → Pyruvate [cytosol] + chitobiose-6-phosphate [cytosol] | several | - | ECW_m0996 and ECW_m0994 and ECW_m0995 and ECW_m2121 and ECW_m2120 | - Closed in the default model.
Nicotinamide riboside transport | N-Ribosylnicotinamide [periplasm] → N-Ribosylnicotinamide [cytosol] | several | - | ECW_m3091 | -
Octadecanoate transport via proton symport | H+ [periplasm] + octadecanoate (n-C18:0) [periplasm] → H+ [cytosol] + octadecanoate (n-C18:0) [cytosol] | several | - | ECW_m2534 | -
L-gulonate transport | L-gulonate [extracellular] ⇌ L-gulonate [periplasm] | several | - | ECW_m1249 or ECW_m0464 | -
Tetradecanoate transport via proton symport | H+ [periplasm] + tetradecanoate (n-C14:0) [periplasm] → H+ [cytosol] + tetradecanoate (n-C14:0) [cytosol] | several | - | ECW_m2215 | -
Dodecanoate transport via proton symport | Dodecanoate (n-C12:0) [periplasm] + H+ [periplasm] → H+ [cytosol] + Dodecanoate (n-C12:0) [cytosol] | several | - | ECW_m2215 | -
Myo-inositol transport | H+ [periplasm] + myo-Inositol [periplasm] → H+ [cytosol] + myo-Inositol [cytosol] | several | - | - | -
INSTt2r | myo-Inositol [extracellular] + H+ [extracellular] ⇌ myo-Inositol [cytosol] + H+ [cytosol] | several | - | - | -
Tricarballylate transport into periplasm | tricarballylate [extracellular] → tricarballylate [periplasm] | several | - | - | -
L-leucine transport in via sodium symport | Sodium [periplasm] + L-Leucine [periplasm] ⇌ Sodium [cytosol] + L-Leucine [cytosol] | several | - | ECW_m1138 | -
4-hydroxy-L-threonine transport | 4-Hydroxy-L-threonine [extracellular] ⇌ 4-Hydroxy-L-threonine [periplasm] | several | - | ECW_m1249 or ECW_m0464 | -
Butyrate transport via proton symport, reversible (periplasm) | H+ [periplasm] + Butyrate (n-C4:0) [periplasm] ⇌ H+ [cytosol] + Butyrate (n-C4:0) [cytosol] | several | - | - | -
D-allose transport via ABC system (periplasm) | H2O [cytosol] + ATP [cytosol] + D-Allose [periplasm] → D-Allose [cytosol] + Phosphate [cytosol] + H+ [cytosol] + ADP [cytosol] | several | - | - | -
Xanthosine transport via proton symport (periplasm) | H+ [periplasm] + Xanthosine [periplasm] ⇌ H+ [cytosol] + Xanthosine [cytosol] | several | - | - | -
URIt2rpp | H+ [periplasm] + Uridine [periplasm] ⇌ Uridine [cytosol] + H+ [cytosol] | several | - | - | -
S-methylmethionine permease (periplasm) | H+ [periplasm] + S-Methyl-L-methionine [periplasm] → H+ [cytosol] + S-Methyl-L-methionine [cytosol] | several | - | - | -
Acetoacetate transport via proton symport  (periplasm) | Acetoacetate [periplasm] + H+ [periplasm] ⇌ H+ [cytosol] + Acetoacetate [cytosol] | several | - | - | -
CYTDt2rpp | Cytidine [periplasm] + H+ [periplasm] ⇌ Cytidine [cytosol] + H+ [cytosol] | several | - | - | -

Subsystem: Transport